GCA_023347275.1 (dienerlab/2026_strain_course): L-aspartate degradation III (anaerobic)
Organism: an organism or community that the file does not name
4 reactions and 4 genes.

1. L-Glutamate:ammonia ligase (ADP-forming) (rxn00187_c0), EC 6.3.1.2
   ATP + L-Glutamate + NH3 -> Phosphate + H+ + ADP + L-Glutamine  (cytosol)
   Genes: CP094468_1_850 or CP094468_1_851

2. L-Aspartate ammonia-lyase (rxn00347_c0), EC 3.5.1.38, 3.5.1.1
   L-Aspartate -> NH3 + Fumarate  (cytosol)
   Genes: CP094468_1_191 or CP094468_1_704

3. glutamine synthetase, putative (rxn31278_c0), EC 6.3.1.2
   ATP + NH3 + Undecaprenyl-diphospho-N-acetylmuramoyl-(N-acetylglucosamine)-L-alanyl-D-glutamyl-L-lysyl-D-alanyl-D-alanine -> Phosphate + H+ + ADP + Undecaprenyl-diphospho-N-acetylmuramoyl-(N-acetylglucosamine)-L-alanyl-D-glutaminyl-L-lysyl-D-alanyl-D-alanine  (cytosol)
   Genes: CP094468_1_850 or CP094468_1_851

4. glutamine synthetase, putative (rxn31279_c0), EC 6.3.1.2
   ATP + NH3 + Undecaprenyl-diphospho-N-acetylmuramoyl--N-acetylglucosamine-L-ala-D-glu-meso-2-6-diaminopimeloyl-D-ala-D-ala -> Phosphate + H+ + ADP + Undecaprenyl-diphospho-N-acetylmuramoyl-(N-acetylglucosamine)-L-alanyl-D-glutaminyl-meso-2,6-diaminopimeloyl-D-alanyl-D-alanine  (cytosol)
   Genes: CP094468_1_850 or CP094468_1_851